# Cardiolipin Biosynthesis CL(8:0/8:0/i-13:0/18:0) (PW352133)

Organism: Homo sapiens
Category: Metabolic

## Summary
Cardiolipin (CL) is an important component of the inner mitochondrial membrane where it constitutes about 20% of the total lipid composition. It is essential for the optimal function of numerous enzymes that are involved in mitochondrial energy metabolism (Wikipedia). Cardiolipin biosynthesis occurs mainly in the mitochondria, but there also exists an alternative synthesis route for CDP-diacylglycerol that takes place in the endoplasmic reticulum. This second route may supplement this pathway. All membrane-localized enzymes are coloured dark green in the image. First, dihydroxyacetone phosphate (or glycerone phosphate) from glycolysis is used by the cytosolic enzyme glycerol-3-phosphate dehydrogenase [NAD(+)] to synthesize sn-glycerol 3-phosphate. Second, the mitochondrial outer membrane enzyme glycerol-3-phosphate acyltransferase esterifies an acyl-group to the sn-1 position of sn-glycerol 3-phosphate to form 1-acyl-sn-glycerol 3-phosphate (lysophosphatidic acid or LPA). Third, the enzyme 1-acyl-sn-glycerol-3-phosphate acyltransferase converts LPA into phosphatidic acid (PA or 1,2-diacyl-sn-glycerol 3-phosphate) by esterifying an acyl-group to the sn-2 position of the glycerol backbone. PA is then transferred to the inner mitochondrial membrane to continue cardiolipin synthesis. Fourth, magnesium-dependent phosphatidate cytidylyltransferase catalyzes the conversion of PA into CDP-diacylglycerol. Fifth, CDP-diacylglycerol--glycerol-3-phosphate 3-phosphatidyltransferase synthesizes phosphatidylglycerophosphate (PGP). Sixth, phosphatidylglycerophosphatase and protein-tyrosine phosphatase dephosphorylates PGP to form phosphatidylglycerol (PG). Last, cardiolipin synthase catalyzes the synthesis of cardiolipin by transferring a phosphatidyl group from a second CDP-diacylglycerol to PG. It requires a divalent metal cation cofactor.

## Reactions among these elements
1. Dihydroxyacetone phosphate + NADH => Glycerol 3-phosphate + NAD; catalysed by Glycerol-3-phosphate dehydrogenase [NAD(+)], cytoplasmic (GPD1)
2. Octanoyl-CoA + Glycerol 3-phosphate => Coenzyme A + LysoPA(8:0/0:0); catalysed by Glycerol-3-phosphate acyltransferase (GPAM)
3. LysoPA(8:0/0:0) + Octanoyl-CoA => Coenzyme A + PA(8:0/8:0); catalysed by 1-Acyl-sn-glycerol-3-phosphate acyltransferase epsilon

## Proteins
Glycerol-3-phosphate dehydrogenase [NAD(+)], cytoplasmic (GPD1, P21695); 1-Acyl-sn-glycerol-3-phosphate acyltransferase epsilon (AGPAT5, Q9NUQ2); Phosphatidate cytidylyltransferase 2 (CDS2, O95674); CDP-diacylglycerol--glycerol-3-phosphate 3-phosphatidyltransferase, mitochondrial (PGS1, Q32NB8); Phosphatidylglycerophosphatase and protein-tyrosine phosphatase 1 (PTPMT1, Q8WUK0); Cardiolipin synthase (CRLS1, Q9UJA2); Glycerol-3-phosphate acyltransferase

## Genes in the diagram
GPAM

## Metabolites
Coenzyme A; Cytidine monophosphate; Cytidine triphosphate; Dihydroxyacetone phosphate; Glycerol 3-phosphate; Hydrogen Ion; LysoPA(8:0/0:0); NAD; NADH; Octanoyl-CoA; PA(8:0/8:0); PG(16:0/16:0); Phosphate; Pyrophosphate; Water

## References
PMID 16678169, PMID 21173190, PMID 22409430, PMID 18238778